# Propanoate metabolism - Lawsonia intracellularis PHE/MN1-00
KEGG pathway lip00640
Organism: Lawsonia intracellularis PHE/MN1-00 (Prokaryotes > Bacteria > Thermodesulfobacteriota > Lawsonia)
The steps and any description are KEGG's general ones. This genome's genes are matched to them by orthology.
Class: Metabolism > Carbohydrate metabolism

## Reactions
  Propanoyl phosphate <=> Propanoyl-CoA. Propanoyl-CoA + Orthophosphate <=> Propanoyl phosphate + CoA (R00921, EC 2.3.1.8). Catalysed by phosphate acetyltransferase: pta (LI0279).
  Propanoate <=> Propanoyl phosphate. ATP + Propanoate <=> ADP + Propanoyl phosphate (R01353, EC 2.7.2.1). Catalysed by acetate kinase: ackA (LI0280).
  Acetyl-CoA => Malonyl-CoA. ATP + Acetyl-CoA + HCO3- <=> ADP + Orthophosphate + Malonyl-CoA (R00742, EC 6.4.1.2). Catalysed by acetyl-CoA carboxylase carboxyl transferase subunit alpha: LI0489.
